Nucleotide interconversion in Escherichia coli P0299917 10
Subsystem of AGORA2 Escherichia coli P0299917 10, a genome-scale metabolic model of Escherichia coli P0299917 10, version 2.01. It holds 77 reactions and 48 genes.

1. 2,3-Cyclic UMP 3-nucleotidohydrolase (23PDE2), EC 3.1.4.16
   2,3-cyclic UMP(1-) + H2O → 3-UMP(2-) + H+  (cytosol)
   Genes: ECP029991710_RS01135
   MetaNetX MNXR34

2. 2,3-Cyclic CMP 3-nucleotidohydrolase (23PDE4), EC 3.1.4.16
   2,3-Cyclic CMP + H2O → 3-cmp + H+  (cytosol)
   Genes: ECP029991710_RS01135
   MetaNetX MNXR35

3. 2,3-Cyclic AMP 3-nucleotidohydrolase (23PDE7), EC 3.1.4.16
   2,3-Cyclic AMP + H2O → 3-AMP(2-) + H+  (cytosol)
   Genes: ECP029991710_RS01135
   MetaNetX MNXR36

4. 2,3-Cyclic GMP 3-nucleotidohydrolase (23PDE9), EC 3.1.4.16
   2,3-Cyclic GMP + H2O → 3-GMP + H+  (cytosol)
   Genes: ECP029991710_RS01135
   MetaNetX MNXR37

5. Adenylate Kinase (ADK1), EC 2.7.4.3
   AMP + ATP ⇌ 2 ADP  (cytosol)
   Genes: 1116056.3.1196_17.peg
   Rhea 12976; KEGG R00127; MetaNetX MNXR95450

6. adenylate kinase (Inorganic triphosphate) (ADK2), EC 2.7.4.3
   AMP + triphosphate(5-) ⇌ ADP + Diphosphate  (cytosol)
   Genes: ECP029991710_RS20035
   MetaNetX MNXR480

7. Adentylate Kinase (GTP) (ADK3), EC 2.7.4.10, 2.7.4.4
   AMP + GTP ⇌ ADP + GDP  (cytosol)
   Genes: 1116056.3.1196_17.peg
   MetaNetX MNXR95452

8. Adenylate Cyclase (ADNCYC), EC 4.6.1.1
   ATP → 3,5-cyclic AMP(1-) + Diphosphate  (cytosol)
   Genes: (ECP029991710_RS06735 or ECP029991710_RS03150) or (ECP029991710_RS03150 or ECP029991710_RS06735)
   Rhea 15392; KEGG R00089; MetaNetX MNXR95444

9. ADPribose Diphosphatase (ADPRDP), EC 3.6.1.13
   ADPribose + H2O → AMP + 2 H+ + alpha-D-Ribose 5-phosphate  (cytosol)
   Genes: ECP029991710_RS06825
   MetaNetX MNXR95480

10. AMP nucleosidase (AMPN), EC 3.2.2.4
   AMP + H2O → Adenine + alpha-D-Ribose 5-phosphate  (cytosol)
   Genes: ECP029991710_RS12005
   MetaNetX MNXR68363

11. adenine deaminase (ADD), EC 3.5.4.2
   Adenine + H2O + H+ → Hypoxanthine + Ammonium  (cytosol)
   Genes: ECP029991710_RS03835
   Rhea 23691; KEGG R01244; MetaNetX MNXR95443

12. hypoxanthine dehydrogenase (HXAND), EC 1.17.1.4
   H2O + Hypoxanthine + NAD+ → H+ + NADH + Xanthine  (cytosol)
   Genes: ECP029991710_RS21240 or ECP029991710_RS07835 or ECP029991710_RS07830 or ECP029991710_RS07825
   Rhea 24673; KEGG R01768; MetaNetX MNXR100747

13. Purine-Nucleoside Phosphorylase (Xanthosine) (PUNP7), EC 2.4.2.-, 2.4.2.1
   phosphate + xanthosine ⇌ alpha-D-Ribose 1-phosphate + Xanthine  (cytosol)
   Genes: ECP029991710_RS00125 or ECP029991710_RS10035
   Rhea 27641; KEGG R02297; MetaNetX MNXR103349

14. Purine-Nucleoside Phosphorylase (Adenosine) (PUNP1), EC 2.4.2.1
   Adenosine + phosphate ⇌ Adenine + alpha-D-Ribose 1-phosphate  (cytosol)
   Genes: ECP029991710_RS00125 or ECP029991710_RS10035
   Rhea 27645; KEGG R01561; MetaNetX MNXR103343

15. Ap4A hydrolase (AP4AH), EC 3.6.1.41
   P(1),P(4)-bis(5-adenosyl) tetraphosphate(4-) + H2O → 2 ADP + 2 H+  (cytosol)
   Genes: ECP029991710_RS22385
   MetaNetX MNXR734

16. 3, 5-Bisphosphate Nucleotidase (BPNT), EC 3.1.3.7, 3.1.3.97
   H2O + adenosine 3,5-bismonophosphate(4-) → AMP + phosphate  (cytosol)
   Genes: ECP029991710_RS01130
   Rhea 10043; KEGG R00188; MetaNetX MNXR96321

17. ATPcytidine 5-Phosphotransferase (CYTDK1), EC 2.7.1.213, 2.7.1.48
   ATP + Cytidine → ADP + CMP + H+  (cytosol)
   Genes: ECP029991710_RS11545
   Rhea 24677; KEGG R00513; MetaNetX MNXR97041

18. cytidine kinase (GTP) (CYTDK2), EC 2.7.1.213, 2.7.1.48
   Cytidine + GTP → CMP + GDP + H+  (cytosol)
   Genes: ECP029991710_RS11545
   Rhea 28165; KEGG R00517; MetaNetX MNXR97042

19. Cytidylate Kinase (CMP) (CYTK1), EC 2.7.4.14, 2.7.4.25
   ATP + CMP ⇌ ADP + CDP  (cytosol)
   Genes: ECP029991710_RS17610
   Rhea 11603; KEGG R00512; MetaNetX MNXR97047

20. adenylate kinase (CTP) (ADK5)
   AMP + CTP ⇌ ADP + CDP  (cytosol)
   Genes: 1116056.3.1196_17.peg

21. Nucleoside-Diphosphate Kinase (ATP:CDP) (NDPK3), EC 2.7.4.6
   ATP + CDP ⇌ ADP + CTP  (cytosol)
   Genes: ECP029991710_RS09520
   Rhea 25240; KEGG R00570; MetaNetX MNXR101936

22. dCTP deaminase (DCTPD2), EC 3.5.4.13
   CTP + H2O + H+ → Ammonium + UTP  (cytosol)
   Genes: ECP029991710_RS11550
   MetaNetX MNXR82167

23. CTP Synthase (NH3) (CTPS1), EC 6.3.4.2
   ATP + Ammonium + UTP → ADP + CTP + 2 H+ + phosphate  (cytosol)
   Genes: ECP029991710_RS08265
   Rhea 16600; KEGG R00571; MetaNetX MNXR96944

24. ribonucleoside-triphosphate reductase (CTP) (RNTR3), EC 1.17.4.2
   CTP + Reduced thioredoxin → dCTP + H2O + Oxidized thioredoxin  (cytosol)
   Genes: ECP029991710_RS01020
   KEGG R02022; MetaNetX MNXR104076

25. adenylate kinase (dCTP) (ADK8)
   AMP + dCTP ⇌ ADP + dCDP  (cytosol)
   Genes: 1116056.3.1196_17.peg

26. Cytidylate Kinase (dCMP) (CYTK2), EC 2.7.4.13, 2.7.4.14, 2.7.4.25
   ATP + dCMP ⇌ ADP + dCDP  (cytosol)
   Genes: ECP029991710_RS17610
   Rhea 25097; KEGG R01665; MetaNetX MNXR97053

27. Nucleoside-Diphosphate Kinase (ATP:dCDP) (NDPK7), EC 2.7.4.6
   ATP + dCDP ⇌ ADP + dCTP  (cytosol)
   Genes: ECP029991710_RS09520
   Rhea 27681; KEGG R02326; MetaNetX MNXR101939

28. dCTP deaminase (DCTPD), EC 3.5.4.13
   dCTP + H2O + H+ → dUTP + Ammonium  (cytosol)
   Genes: ECP029991710_RS11550
   Rhea 22683; KEGG R02325; MetaNetX MNXR97201

29. adenylate kinase (dUTP) (ADK11)
   AMP + dUTP ⇌ ADP + dUDP  (cytosol)
   Genes: 1116056.3.1196_17.peg

30. Nucleoside-Diphosphate Kinase (ATP:dUDP) (NDPK6), EC 2.7.4.6
   ATP + dUDP ⇌ ADP + dUTP  (cytosol)
   Genes: ECP029991710_RS09520
   Rhea 28585; KEGG R02331; MetaNetX MNXR101938

31. UTPcytidine 5-phosphotransferase (CYTDK4), EC 2.7.1.48
   Cytidine + UTP → CMP + H+ + UDP  (cytosol)
   Genes: ECP029991710_RS11545
   MetaNetX MNXR73672

32. Nucleoside-Diphosphate Kinase (ATP:UDP) (NDPK2), EC 2.7.4.6
   ATP + UDP ⇌ ADP + UTP  (cytosol)
   Genes: 1116056.3.3457_16.peg
   Rhea 25101; KEGG R00156; MetaNetX MNXR101935

33. ribonucleoside-triphosphate reductase (UTP) (RNTR4), EC 1.17.4.2
   Reduced thioredoxin + UTP → dUTP + H2O + Oxidized thioredoxin  (cytosol)
   Genes: ECP029991710_RS01020
   KEGG R02023; MetaNetX MNXR104079

34. Uridine triphosphate:AMP phosphotransferase (UTPATPT), EC 2.7.4.10
   AMP + UTP ⇌ ADP + UDP  (cytosol)
   Genes: 1116056.3.1196_17.peg
   MetaNetX MNXR73615

35. Ribonucleoside-Diphosphate Reductase (CDP) (RNDR3), EC 1.17.4.1
   CDP + Reduced thioredoxin → dCDP + H2O + Oxidized thioredoxin  (cytosol)
   Genes: ECP029991710_RS10795 or (ECP029991710_RS08870 and ECP029991710_RS08880 and ECP029991710_RS08875) or ECP029991710_RS10800
   KEGG R02024; MetaNetX MNXR104064

36. Deoxyguanylate Kinase (dGMP:ATP) (DGK1), EC 2.7.4.12, 2.7.4.13, 2.7.4.8
   ATP + dGMP ⇌ ADP + dGDP  (cytosol)
   Genes: ECP029991710_RS01760 or ECP029991710_RS03950
   Rhea 12700; KEGG R02090; MetaNetX MNXR97320

37. adenylate kinase (dGTP) (ADK9)
   AMP + dGTP ⇌ ADP + dGDP  (cytosol)
   Genes: 1116056.3.1196_17.peg

38. Nucleoside-Diphosphate Kinase (ATP:dGDP) (NDPK5), EC 2.7.4.6
   ATP + dGDP ⇌ ADP + dGTP  (cytosol)
   Genes: ECP029991710_RS09520
   Rhea 27693; KEGG R01857; MetaNetX MNXR96118

39. Deoxyuridine Kinase (ATP:Deoxyuridine) (DURIK1), EC 2.7.1.145, 2.7.1.21
   ATP + Deoxyuridine → ADP + dUMP + H+  (cytosol)
   Genes: ECP029991710_RS15830
   Rhea 28209; KEGG R02099; MetaNetX MNXR97817

40. Thymidylate Synthase (TMDS), EC 2.1.1.45
   dUMP + 5,10-Methylenetetrahydrofolate → 7,8-Dihydrofolate + dTMP  (cytosol)
   Genes: 1116056.3.3776_20.peg
   KEGG R02101; MetaNetX MNXR104889

41. DTMP Kinase (DTMPK), EC 2.7.4.12, 2.7.4.13, 2.7.4.9
   ATP + dTMP → ADP + dTDP  (cytosol)
   Genes: ECP029991710_RS16410
   Rhea 13520; KEGG R02094; MetaNetX MNXR97804

42. adenylate kinase (dTTP) (ADK10)
   AMP + dTTP ⇌ ADP + dTDP  (cytosol)
   Genes: 1116056.3.1196_17.peg

43. Nucleoside-Diphosphate Kinase (ATP:dTDP) (NDPK4), EC 2.7.4.6
   ATP + dTDP ⇌ ADP + dTTP  (cytosol)
   Genes: ECP029991710_RS09520
   Rhea 27685; KEGG R02093; MetaNetX MNXR101937

44. Deoxyuridine Phosphorylase (DURIPP), EC 2.4.2.1, 2.4.2.2, 2.4.2.3, 2.4.2.4
   Deoxyuridine + phosphate ⇌ 2-Deoxy-D-ribose 1-phosphate + uracil  (cytosol)
   Genes: ECP029991710_RS00125
   Rhea 22827; KEGG R02484; MetaNetX MNXR97818

45. guanosine-5-triphosphate,3-diphosphate diphosphatase (GTPDPDP), EC 3.6.1.40
   Guanosine 3-diphosphate 5-triphosphate + H2O → H+ + phosphate + Guanosine 3,5-bis(diphosphate)  (cytosol)
   Genes: ECP029991710_RS03290
   MetaNetX MNXR69191

46. guanosine-3,5-bis(diphosphate) 3-diphosphatase (PPGPPDP), EC 3.1.7.2
   H2O + Guanosine 3,5-bis(diphosphate) → GDP + Diphosphate  (cytosol)
   Genes: ECP029991710_RS03940 or ECP029991710_RS08245
   MetaNetX MNXR69771

47. Inosine hydrolase (INSH), EC 3.2.2.8
   H2O + Inosine → Hypoxanthine + D-ribose  (cytosol)
   Genes: ECP029991710_RS11120 or ECP029991710_RS22485
   MetaNetX MNXR69281

48. Nucleoside-Diphosphate Kinase (ATP:GDP) (NDPK1), EC 2.7.4.6
   ATP + GDP ⇌ ADP + GTP  (cytosol)
   Genes: ECP029991710_RS09520
   Rhea 27689; KEGG R00330; MetaNetX MNXR96119

49. 5-Nucleotidase (dAMP) (NTD6), EC 3.1.3.5, 3.1.3.89
   dAMP(2-) + H2O → 2-deoxyadenosine + phosphate  (cytosol)
   Genes: ECP029991710_RS20005
   Rhea 29374; KEGG R02088; MetaNetX MNXR102036

50. Deoxyadenosine Deaminase (DADA), EC 3.5.4.4
   2-deoxyadenosine + H2O + H+ → Deoxyinosine + Ammonium  (cytosol)
   Genes: ECP029991710_RS13725
   Rhea 28193; KEGG R02556; MetaNetX MNXR97076

51. 5-Nucleotidase (AMP) (NTD7), EC 3.1.3.5
   AMP + H2O → Adenosine + phosphate  (cytosol)
   Genes: ECP029991710_RS20005
   Rhea 29378; KEGG R00183; MetaNetX MNXR102037

52. 5-Nucleotidase (dGMP) (NTD8), EC 3.1.3.5, 3.1.3.89
   dGMP + H2O → Deoxyguanosine + phosphate  (cytosol)
   Genes: ECP029991710_RS20005
   Rhea 29382; KEGG R01968; MetaNetX MNXR102038

53. Ribonucleoside-Diphosphate Reductase (ADP) (RNDR1), EC 1.17.4.1
   ADP + Reduced thioredoxin → dADP + H2O + Oxidized thioredoxin  (cytosol)
   Genes: ECP029991710_RS10795 or (ECP029991710_RS08880 and ECP029991710_RS08875 and ECP029991710_RS08870) or ECP029991710_RS10800
   KEGG R02017; MetaNetX MNXR104060

54. adenylate kinase (dATP) (ADK7)
   AMP + dATP ⇌ ADP + dADP  (cytosol)
   Genes: 1116056.3.1196_17.peg

55. guanylate kinase (GMPdATP) (GK2), EC 2.7.4.8
   dATP + GMP ⇌ dADP + GDP  (cytosol)
   Genes: ECP029991710_RS01760 or ECP029991710_RS03950
   MetaNetX MNXR69139

56. Nucleoside-Diphosphate Kinase (ATP:dADP) (NDPK8), EC 2.7.4.6
   ATP + dADP ⇌ ADP + dATP  (cytosol)
   Genes: ECP029991710_RS09520
   Rhea 27677; KEGG R01137; MetaNetX MNXR101940

57. ATP:AMP Phosphotransferase Ec:2.7.4.11 (r0345)
   ATP + dAMP(2-) ⇌ ADP + dADP  (cytosol)
   Genes: ECP029991710_RS20035
   MetaNetX MNXR68634

58. Ribonucleoside-Diphosphate Reductase (GDP) (RNDR2), EC 1.17.4.1
   GDP + Reduced thioredoxin → dGDP + H2O + Oxidized thioredoxin  (cytosol)
   Genes: ECP029991710_RS10795 or (ECP029991710_RS08870 and ECP029991710_RS08875 and ECP029991710_RS08880) or ECP029991710_RS10800
   KEGG R02019; MetaNetX MNXR104062

59. Ribonucleoside-Diphosphate Reductase (UDP) (RNDR4), EC 1.17.4.1
   Reduced thioredoxin + UDP → dUDP + H2O + Oxidized thioredoxin  (cytosol)
   Genes: ECP029991710_RS10795 or (ECP029991710_RS08870 and ECP029991710_RS08880 and ECP029991710_RS08875) or ECP029991710_RS10800
   KEGG R02018; MetaNetX MNXR104066

60. ribonucleoside-triphosphate reductase (ATP) (RNTR1), EC 1.17.4.2
   ATP + Reduced thioredoxin → dATP + H2O + Oxidized thioredoxin  (cytosol)
   Genes: ECP029991710_RS01020
   KEGG R02014; MetaNetX MNXR104070

61. ribonucleoside-triphosphate reductase (GTP) (RNTR2), EC 1.17.4.2
   GTP + Reduced thioredoxin → dGTP + H2O + Oxidized thioredoxin  (cytosol)
   Genes: ECP029991710_RS01020
   KEGG R02020; MetaNetX MNXR104073

62. Sulfate Adenylyltransferase (SADT), EC 2.7.7.4
   ATP + H+ + sulfate → 5-adenylyl sulfate(2-) + Diphosphate  (cytosol)
   Genes: 1116056.3.3693_9.peg or 1116056.3.3694_10.peg
   KEGG R00529; MetaNetX MNXR104240

63. Adenylyl-Sulfate Kinase (ADSK), EC 2.7.1.25
   5-adenylyl sulfate(2-) + ATP → ADP + H+ + Phosphoadenosine phosphosulfate  (cytosol)
   Genes: 1116056.3.3692.peg
   Rhea 24155; KEGG R00509; MetaNetX MNXR95159

64. Thymidine Kinase (ATP:Thymidine) (TMDK1), EC 2.7.1.145, 2.7.1.21
   ATP + Thymidine → ADP + dTMP + H+  (cytosol)
   Genes: ECP029991710_RS15830
   KEGG R01567; MetaNetX MNXR104885

65. UMP Kinase (UMPK), EC 2.7.4.14, 2.7.4.22, 2.7.4.4
   ATP + UMP ⇌ ADP + UDP  (cytosol)
   KEGG R00158; MetaNetX MNXR105118

66. Adenylosuccinate Synthase (ADSS), EC 6.3.4.4
   L-aspartate + GTP + IMP → N6-(1,2-Dicarboxyethyl)-AMP + GDP + 2 H+ + phosphate  (cytosol)
   Genes: 1116056.3.5216.peg
   Rhea 15756; KEGG R01135; MetaNetX MNXR95495

67. ITPcytidine 5-phosphotransferase (CYTDK3), EC 2.7.4.14
   Cytidine + ITP(3-) → CMP + H+ + IDP(3-)  (cytosol)
   Genes: ECP029991710_RS17610
   MetaNetX MNXR73711

68. Nucleoside-Diphosphate Kinase (ATP:IDP) (NDPK9), EC 2.7.4.6
   ATP + IDP(3-) ⇌ ADP + ITP(3-)  (cytosol)
   Genes: ECP029991710_RS09520
   Rhea 30350; KEGG R00722; MetaNetX MNXR101941

69. Guanylate Kinase (GMP:ATP) (GK1), EC 2.7.4.8
   ATP + GMP ⇌ ADP + GDP  (cytosol)
   Genes: ECP029991710_RS01760 or ECP029991710_RS03950
   Rhea 20783; KEGG R00332; MetaNetX MNXR100144

70. GMP Reductase (GMPR), EC 1.7.1.7
   GMP + 2 H+ + NADPH → IMP + NADP+ + Ammonium  (cytosol)
   Genes: 1116056.3.748.peg
   Rhea 17188; KEGG R01134; MetaNetX MNXR100382

71. IMP Dehydrogenase (IMPD), EC 1.1.1.205
   H2O + IMP + NAD+ → H+ + NADH + Xanthosine 5-phosphate  (cytosol)
   Genes: 1116056.3.3446_19.peg
   Rhea 11711; KEGG R01130; MetaNetX MNXR100830

72. GMP Synthase (GMPS2), EC 6.3.5.2
   ATP + L-glutamine + H2O + Xanthosine 5-phosphate → AMP + L-glutamate + GMP + 2 H+ + Diphosphate  (cytosol)
   Genes: 1116056.3.3447_17.peg
   Rhea 11683; KEGG R01231; MetaNetX MNXR100384

73. 5-Nucleotidase (GMP) (NTD9), EC 3.1.3.5
   GMP + H2O → Guanosine + phosphate  (cytosol)
   Genes: ECP029991710_RS20005
   Rhea 27717; KEGG R01227; MetaNetX MNXR100381

74. Guanosine ribohydrolase (GNNUC), EC 3.2.2.1
   Guanosine + H2O → Guanine + D-ribose  (cytosol)
   Genes: ECP029991710_RS22485 or ECP029991710_RS11120
   MetaNetX MNXR69180

75. guanosine kinase (GSNK), EC 2.7.1.73
   ATP + Guanosine → ADP + GMP + H+  (cytosol)
   Genes: ECP029991710_RS20020
   MetaNetX MNXR2817

76. 5-Nucleotidase (XMP) (NTD10), EC 3.1.3.5
   H2O + Xanthosine 5-phosphate → phosphate + xanthosine  (cytosol)
   Genes: ECP029991710_RS20005
   Rhea 28533; KEGG R02719; MetaNetX MNXR102029

77. Xanthosine hydrolase (XTSNH), EC 3.2.2.8
   H2O + xanthosine → D-ribose + Xanthine  (cytosol)
   Genes: ECP029991710_RS22485 or ECP029991710_RS11120
   MetaNetX MNXR70077

Genes: ECP029991710_RS01135, ECP029991710_RS03835, 1116056.3.1196_17.peg, ECP029991710_RS20035, ECP029991710_RS06735, ECP029991710_RS03150, ECP029991710_RS06825, 1116056.3.3692.peg, 1116056.3.5216.peg, ECP029991710_RS12005, ECP029991710_RS22385, ECP029991710_RS01130, ECP029991710_RS08265, ECP029991710_RS11545, ECP029991710_RS17610, ECP029991710_RS13725, ECP029991710_RS11550, ECP029991710_RS01760, ECP029991710_RS03950, ECP029991710_RS16410, ECP029991710_RS15830, ECP029991710_RS00125, 1116056.3.748.peg, 1116056.3.3447_17.peg, ECP029991710_RS22485, ECP029991710_RS11120, ECP029991710_RS20020, ECP029991710_RS03290, ECP029991710_RS21240, ECP029991710_RS07835, ECP029991710_RS07830, ECP029991710_RS07825, 1116056.3.3446_19.peg, ECP029991710_RS09520, 1116056.3.3457_16.peg, ECP029991710_RS20005, ECP029991710_RS03940, ECP029991710_RS08245, ECP029991710_RS10035, ECP029991710_RS10795, ECP029991710_RS08880, ECP029991710_RS08875, ECP029991710_RS08870, ECP029991710_RS10800, ECP029991710_RS01020, 1116056.3.3693_9.peg, 1116056.3.3694_10.peg, 1116056.3.3776_20.peg